iJO1366 (zakandrewking/escher): Folate Metabolism
Organism: Escherichia coli str. K-12 substr. MG1655
9 reactions and 10 genes.

1. Glycolaldehyde dehydrogenase (GCALDD), EC 1.2.1.21
   H2O + NAD+ + Glycolaldehyde → Glycolate + 2 H+ + NADH  (cytosol)
   Genes: aldA

2. Aminomethyltransferase (FOMETRi), EC 2.1.2.10
   5-Formyltetrahydrofolate + H+ → H2O + 5,10-Methenyltetrahydrofolate  (cytosol)
   Genes: fau

3. methenyltetrahydrofolate cyclohydrolase (MTHFC), EC 1.5.1.15, 3.5.4.9
   H2O + 5,10-Methenyltetrahydrofolate ⇌ H+ + 10-Formyltetrahydrofolate  (cytosol)
   Genes: folD

4. formyltetrahydrofolate deformylase (FTHFD), EC 3.5.1.10
   H2O + 10-Formyltetrahydrofolate → 5,6,7,8-Tetrahydrofolate + Formate + H+  (cytosol)
   Genes: purU

5. formate-tetrahydrofolate ligase (FTHFLi), EC 6.3.4.3
   Formate + ATP + 5,6,7,8-Tetrahydrofolate → ADP + Phosphate + 10-Formyltetrahydrofolate  (cytosol)

6. Glycine Cleavage System (GLYCL), EC 1.4.4.2, 1.8.1.4, 2.1.2.10
   5,6,7,8-Tetrahydrofolate + NAD+ + Glycine → NADH + 5,10-Methylenetetrahydrofolate + Ammonium + CO2  (cytosol)
   Genes: gcvH and gcvP and gcvT and lpd

7. methylenetetrahydrofolate dehydrogenase (NADP) (MTHFD), EC 1.5.1.5
   NADP+ + 5,10-Methylenetetrahydrofolate ⇌ NADPH + 5,10-Methenyltetrahydrofolate  (cytosol)
   Genes: folD

8. Tetrahydrofolate aminomethyltransferase (THFAT), EC 2.1.2.10
   H2O + 5,10-Methenyltetrahydrofolate → 5-Formyltetrahydrofolate + H+  (cytosol)
   Genes: glyA

9. 5,10-methylenetetrahydrofolate reductase (NADH) (MTHFR2), EC 1.5.1.20
   5,10-Methylenetetrahydrofolate + NADH + 2 H+ → 5-Methyltetrahydrofolate + NAD+  (cytosol)
   Genes: metF

Genes: fau, purU, aldA, gcvH, gcvP, gcvT, lpd, folD, metF, glyA